Exchange and demand reactions in Actinomyces sp. oral taxon 448
Subsystem of 712124.0 (lanl/friendlyNets), a genome-scale metabolic model of Actinomyces sp. oral taxon 448. It holds 108 reactions.

Boundary reactions, extracellular space, both ways: H+; Nitrite; L-methionine R-oxide; Pb; Xylose; Glycine; L-alanylglycine; ala-L-Thr-L; PPi; ala-L-glu-L; Salicin; L-Proline; Na+; Cd2+; Cbl; GLUM; D-Fructose; Glycerol-3-phosphate; L-Glutamate; Cu2+; D-Mannitol; Cys-Gly; L-Arginine; Ornithine; Maltose; Glycerol; Gly-Met; Phosphate; L-Methionine; Zn2+; ala-L-asp-L; D-Glucose; Sucrose; Dulcose; Gly-Phe; D-Serine; Spermidine; L-Serine; D-Methionine; L-Aspartate; N-Acetyl-D-glucosamine; L-Alanine; Butyro-betaine; Gly-Cys; Ursin; Putrescine; Gly-Gln; L-Asparagine; L-Arabinose; Amylotriose; Citrate; fe3; Sorbitol; D-Alanine; Galactose; Molybdate; L-Malate; D-Mannose; Fe2+; Thyminose; L-Lactate; L-Lysine; BET; K+; Gly-Tyr; Sulfate; Mn2+; Co2+; ARSENOBETAINE; L-Methionine S-oxide; Cl-; 2-Oxoglutarate; Hg2+; Ala-Leu; gly-asp-L; Fe(III)dicitrate; Nitrate; TRHL; D-Ribose; crotonobetaine; gly-pro-L; Mg; Maltohexaose; Gly-Leu; BIOT; Vitamin B12; gly-glu-L; Ala-Gln; met-L-ala-L; gly-asn-L; Ala-His; Thiamin; L-Inositol; Calomide; Ala-Ala; H2O; O2; CO2; Enterobactin; Fe-enterochlin.
Boundary reactions, cytosol, leaves the system: Biomass; glycogen(n-1); S-Adenosyl-4-methylthio-2-oxobutanoate.
Boundary reactions, extracellular space, enters the system: Folate; GSH; Ca2+; 1,2-Diacyl-sn-glycerol dioctadecanoyl.
Boundary reactions, extracellular space, leaves the system: 7-8-Diaminononanoate.